model_updatedBiggDatabase (BioSystemsUM/bit-analysis): genome-scale metabolic model of an organism or community that the file does not name
File model_Xfastidiosa_random1_permissive.xml in the GitHub repository BioSystemsUM/bit-analysis.

The model has 2239 reactions, 2836 metabolites and 446 genes. Metabolites by compartment: cytosol 1076, outside 480, extracellular space 462, mitochondria 283, periplasm 263, chloroplast 239, peroxisome/glyoxysome 29, thylakoid 4.
The model file names no subsystems; reactions are grouped by the subsystem or pathway that their identifiers have in BiGG, VMH, KEGG or MetaCyc, so a group may be only a fragment of its pathway.

Subsystems (reactions, genes):
- Reactions with no subsystem: 1121, 393
- Transport: 824, 62
- Exchange and demand reactions: 294, 0